One subsystem of filtered-Reactions.tbl (DriesClose/Validation-PaRMMoSaHN), a genome-scale metabolic model of an organism or community that the file does not name: 6 reactions and 5 genes.

1. diphosphate phosphohydrolase, EC 3.6.1.1
   H2O + PPi -> 2 Phosphate + H+  (cytosol)
   Genes: KDHFCO_10350

2. Triphosphate phosphohydrolase, EC 3.6.1.1
   H2O + Triphosphate -> PPi + Phosphate + H+  (cytosol)
   Genes: KDHFCO_10350

3. AMP:diphosphate phospho-D-ribosyltransferase, EC 2.4.2.7
   PRPP + Adenine -> PPi + H+ + AMP  (cytosol)
   Genes: KDHFCO_00090 or KDHFCO_03220 or KDHFCO_05205

4. GMP:diphosphate 5-phospho-alpha-D-ribosyltransferase, EC 2.4.2.7
   PRPP + Guanine -> PPi + H+ + GMP  (cytosol)
   Genes: KDHFCO_00090 or KDHFCO_03220 or KDHFCO_05205 or KDHFCO_07060

5. 1-(5'-Phosphoribosyl)-5-amino-4-imidazolecarboxamide:pyrophosphate phosphoribosyltransferase, EC 2.4.2.7
   PRPP + 5-Amino-4-imidazolecarboxyamide -> PPi + H+ + AICAR  (cytosol)
   Genes: KDHFCO_03220

6. adenine phosphoribosyltransferase, EC 2.4.2.7
   PPi + H+ + AICAR <-> PRPP + C04051  (cytosol)
   Genes: KDHFCO_03220

Subsystem: (aminomethyl)phosphonate degradation